# Cardiolipin Biosynthesis CL(20:3(11Z,14Z,17Z)/20:5(5Z,8Z,11Z,14Z,17Z)/14:0/22:5(4Z,7Z,10Z,13Z,16Z)) (SMP0251706)

Organism: Homo sapiens
Category: Metabolite Pathway / Metabolic

## Description
Cardiolipin (CL) is an important component of the inner mitochondrial membrane where it constitutes about 20% of the total lipid composition. It is essential for the optimal function of numerous enzymes that are involved in mitochondrial energy metabolism (Wikipedia). Cardiolipin biosynthesis occurs mainly in the mitochondria, but there also exists an alternative synthesis route for CDP-diacylglycerol that takes place in the endoplasmic reticulum. This second route may supplement this pathway. All membrane-localized enzymes are coloured dark green in the image. First, dihydroxyacetone phosphate (or glycerone phosphate) from glycolysis is used by the cytosolic enzyme glycerol-3-phosphate dehydrogenase [NAD(+)] to synthesize sn-glycerol 3-phosphate. Second, the mitochondrial outer membrane enzyme glycerol-3-phosphate acyltransferase esterifies an acyl-group to the sn-1 position of sn-glycerol 3-phosphate to form 1-acyl-sn-glycerol 3-phosphate (lysophosphatidic acid or LPA). Third, the enzyme 1-acyl-sn-glycerol-3-phosphate acyltransferase converts LPA into phosphatidic acid (PA or 1,2-diacyl-sn-glycerol 3-phosphate) by esterifying an acyl-group to the sn-2 position of the glycerol backbone. PA is then transferred to the inner mitochondrial membrane to continue cardiolipin synthesis. Fourth, magnesium-dependent phosphatidate cytidylyltransferase catalyzes the conversion of PA into CDP-diacylglycerol. Fifth, CDP-diacylglycerol--glycerol-3-phosphate 3-phosphatidyltransferase synthesizes phosphatidylglycerophosphate (PGP). Sixth, phosphatidylglycerophosphatase and protein-tyrosine phosphatase dephosphorylates PGP to form phosphatidylglycerol (PG). Last, cardiolipin synthase catalyzes the synthesis of cardiolipin by transferring a phosphatidyl group from a second CDP-diacylglycerol to PG. It requires a divalent metal cation cofactor.

## Reactions among these elements
1. Dihydroxyacetone phosphate + NADH => Glycerol 3-phosphate + NAD; enzyme: Glycerol-3-phosphate dehydrogenase [NAD(+)], cytoplasmic (GPD1)

## Proteins
Glycerol-3-phosphate dehydrogenase [NAD(+)], cytoplasmic (GPD1, P21695); 1-Acyl-sn-glycerol-3-phosphate acyltransferase epsilon (AGPAT5, Q9NUQ2); Phosphatidate cytidylyltransferase 2 (CDS2, O95674); CDP-diacylglycerol--glycerol-3-phosphate 3-phosphatidyltransferase, mitochondrial (PGS1, Q32NB8); Phosphatidylglycerophosphatase and protein-tyrosine phosphatase 1 (PTPMT1, Q8WUK0); Cardiolipin synthase (CRLS1, Q9UJA2); Glycerol-3-phosphate acyltransferase

## Genes in the diagram
GPAM

## Metabolites
Coenzyme A; Cytidine monophosphate; Cytidine triphosphate; Dihydroxyacetone phosphate; Eicosapentaenoyl-CoA; Eicosatrienoyl-CoA; Glycerol 3-phosphate; Hydrogen Ion; NAD; NADH; PG(16:0/16:0); Phosphate; Pyrophosphate; Water

## References
PMID 16678169, PMID 21173190, PMID 22409430, PMID 16460752, PMID 24549054, PMID 7772607, PMID 14702039, PMID 17974005